One subsystem of Gut microbiome atlas model msp_0357, a genome-scale metabolic model of [Clostridium] sp. CAG:169 (metagenomic species pangenome msp_0357): 37 reactions.
The model file names no subsystems; reactions are grouped by the subsystem or pathway that their identifiers have in BiGG, VMH, KEGG or MetaCyc, so a group may be only a fragment of its pathway.

reaction | equation | compartment | EC | gene rule | PMID
Acetyl-CoA:carbon-dioxide ligase (ADP-forming) | ATP + Acetyl-CoA + H2CO3 ⇌ ADP + Phosphate + H+ + Malonyl-CoA | cytosol | 6.4.1.2 | - | -
malonyl-ACP:[acyl-carrier-protein] transferase | Malonyl-CoA + ACP ⇌ CoA + Malonyl-acyl-carrierprotein- | cytosol | 2.3.1.0, 2.3.1.39, 2.3.1.85, 2.3.1.86 | - | -
Octanoyl-[acyl-carrier protein]:malonyl-[acyl-carrier-protein] | H+ + Octanoyl-ACP + Malonyl-acyl-carrierprotein- → CO2 + 3-oxodecanoyl-acp + ACP | cytosol | 2.3.1.41, 2.3.1.85, 2.3.1.86, 2.3.1.179, 2.3.1.180 | - | -
(3R)-3-Hydroxydecanoyl-[acyl-carrier-protein]:NADP+ oxidoreductase | NADPH + H+ + 3-oxodecanoyl-acp → NADP + (R)-3-Hydroxydecanoyl-[acyl-carrier protein] | cytosol | 1.1.1.100, 2.3.1.85, 2.3.1.86 | - | -
(3R)-3-Hydroxybutanoyl-[acyl-carrier-protein] hydro-lyase | (R)-3-Hydroxydecanoyl-[acyl-carrier protein] ⇌ H2O + (2E)-Decenoyl-[acp] | cytosol | 2.3.1.85, 2.3.1.86, 4.2.1.58, 4.2.1.60, 4.2.1.61 | - | -
Decanoyl-[acyl-carrier protein]:malonyl-CoA | NADH + H+ + (2E)-Decenoyl-[acp] → NAD + Decanoyl-ACP | cytosol | 1.3.1.9, 2.3.1.86 | - | -
Decanoyl-[acyl-carrier protein]:malonyl-[acyl-carrier-protein] | H+ + Decanoyl-ACP + Malonyl-acyl-carrierprotein- → CO2 + 3-oxododecanoyl-acp + ACP | cytosol | 2.3.1.41, 2.3.1.85, 2.3.1.86, 2.3.1.179, 2.3.1.180 | - | -
(3R)-3-Hydroxydodecanoyl-[acyl-carrier-protein]:NADP+ oxidoreductase | NADPH + H+ + 3-oxododecanoyl-acp → NADP + D-3-Hydroxydodecanoyl-[acp] | cytosol | 1.1.1.100, 2.3.1.85, 2.3.1.86 | - | -
(3R)-3-Hydroxybutanoyl-[acyl-carrier-protein] hydro-lyase | D-3-Hydroxydodecanoyl-[acp] ⇌ H2O + (2E)-Dodecenoyl-[acp] | cytosol | 2.3.1.85, 2.3.1.86, 4.2.1.58, 4.2.1.60, 4.2.1.61 | - | -
Dodecanoyl-[acyl-carrier protein]:malonyl-CoA | NADH + H+ + (2E)-Dodecenoyl-[acp] → NAD + Dodecanoyl-ACP | cytosol | 1.3.1.9, 2.3.1.86 | - | -
dodecanoyl-[acyl-carrier-protein]:malonyl-[acyl-carrier-protein] | H+ + Dodecanoyl-ACP + Malonyl-acyl-carrierprotein- → CO2 + 3-oxotetradecanoyl-acp + ACP | cytosol | 2.3.1.41, 2.3.1.85, 2.3.1.86, 2.3.1.179, 2.3.1.180 | - | -
(3R)-3-Hydroxytetradecanoyl-[acyl-carrier-protein]:NADP+ | NADPH + H+ + 3-oxotetradecanoyl-acp → NADP + HMA | cytosol | 1.1.1.100, 2.3.1.85, 2.3.1.86 | - | -
(3R)-3-Hydroxypalmitoyl-[acyl-carrier-protein] hydro-lyase | HMA ⇌ H2O + (2E)-Tetradecenoyl-[acp] | cytosol | 2.3.1.85, 2.3.1.86, 4.2.1.61 | - | -
Tetradecanoyl-[acyl-carrier protein]:malonyl-CoA | NADH + H+ + (2E)-Tetradecenoyl-[acp] → NAD + Myristoyl-ACP | cytosol | 1.3.1.9, 2.3.1.86 | - | -
Tetradecanoyl-[acyl-carrier protein]:malonyl-[acyl-carrier-protein] | H+ + Myristoyl-ACP + Malonyl-acyl-carrierprotein- → CO2 + 3-oxohexadecanoyl-acp + ACP | cytosol | 2.3.1.41, 2.3.1.85, 2.3.1.86, 2.3.1.179, 2.3.1.180 | - | -
(3R)-3-Hydroxypalmitoyl-[acyl-carrier-protein]:NADP+ oxidoreductase | NADPH + H+ + 3-oxohexadecanoyl-acp → NADP + R-3-hydroxypalmitoyl-acyl-carrierprotein- | cytosol | 1.1.1.100, 2.3.1.85, 2.3.1.86 | - | -
(3R)-3-Hydroxypalmitoyl-[acyl-carrier-protein] hydro-lyase | R-3-hydroxypalmitoyl-acyl-carrierprotein- ⇌ H2O + (2E)-Hexadecenoyl-[acp] | cytosol | 2.3.1.85, 2.3.1.86, 4.2.1.61 | - | -
Hexadecanoyl-[acyl-carrier protein]:malonyl-CoA | NADH + H+ + (2E)-Hexadecenoyl-[acp] → NAD + hexadecanoyl-acp | cytosol | 1.3.1.9, 2.3.1.86 | - | -
Dodecanoyl-[acyl-carrier-protein] hydrolase | H2O + Dodecanoyl-ACP → H+ + ddca + ACP | cytosol | 3.1.2.21, 3.1.2.14 | - | -
fatty-acyl-ACP hydrolase | H2O + Decanoyl-ACP → H+ + Decanoate + ACP | cytosol | 3.1.2.14, 3.1.2.- | - | -
butyryl-[acyl-carrier protein]:malonyl-[acyl-carrier-protein] | H+ + Butyryl-ACP + Malonyl-acyl-carrierprotein- → CO2 + 3-Oxohexanoyl-[acp] + ACP | cytosol | 2.3.1.41, 2.3.1.85, 2.3.1.86, 2.3.1.179, 2.3.1.180 | - | -
(3R)-3-Hydroxyhexanoyl-[acyl-carrier-protein]:NADP+ oxidoreductase | NADPH + H+ + 3-Oxohexanoyl-[acp] → NADP + D-3-Hydroxyhexanoyl-[acp] | cytosol | 1.1.1.100, 2.3.1.85, 2.3.1.86 | - | -
(3R)-3-Hydroxybutanoyl-[acyl-carrier-protein] hydro-lyase | D-3-Hydroxyhexanoyl-[acp] ⇌ H2O + (2E)-Hexenoyl-[acp] | cytosol | 2.3.1.85, 2.3.1.86, 4.2.1.58 | - | -
Hexanoyl-[acyl-carrier protein]:malonyl-CoA | NADH + H+ + (2E)-Hexenoyl-[acp] → NAD + Hexanoyl-ACP | cytosol | 1.3.1.9, 2.3.1.86 | - | -
hexanoyl-[acyl-carrier protein]:malonyl-[acyl-carrier-protein] | H+ + Hexanoyl-ACP + Malonyl-acyl-carrierprotein- → CO2 + 3-oxooctanoyl-acp + ACP | cytosol | 2.3.1.41, 2.3.1.85, 2.3.1.86, 2.3.1.179, 2.3.1.180 | - | -
(3R)-3-Hydroxyoctanoyl-[acyl-carrier-protein]:NADP+ oxidoreductase | NADPH + H+ + 3-oxooctanoyl-acp → NADP + (R)-3-Hydroxyoctanoyl-[acyl-carrier protein] | cytosol | 1.1.1.100, 2.3.1.85, 2.3.1.86 | - | -
(3R)-3-Hydroxybutanoyl-[acyl-carrier-protein] hydro-lyase | (R)-3-Hydroxyoctanoyl-[acyl-carrier protein] ⇌ H2O + (2E)-Octenoyl-[acp] | cytosol | 2.3.1.85, 2.3.1.86, 4.2.1.58, 4.2.1.59, 4.2.1.61 | - | -
Octanoyl-[acyl-carrier protein]:malonyl-CoA | NADH + H+ + (2E)-Octenoyl-[acp] → NAD + Octanoyl-ACP | cytosol | 1.3.1.9, 2.3.1.86 | - | -
fatty-acyl-ACP hydrolase | H2O + Octanoyl-ACP → H+ + octanoate + ACP | cytosol | 3.1.2.14, 3.1.2.- | - | -
Acyl-[acyl-carrier-protein]:malonyl-[acyl-carrier-protein] | H+ + Malonyl-acyl-carrierprotein- + Acetyl-ACP → CO2 + Acetoacetyl-ACP + ACP | cytosol | 2.3.1.41, 2.3.1.85, 2.3.1.86, 2.3.1.179, 2.3.1.180 | - | -
(3R)-3-Hydroxybutanoyl-[acyl-carrier protein]:NADP+ oxidoreductase | NADP + (R)-3-Hydroxybutanoyl-[acyl-carrier protein] ⇌ NADPH + H+ + Acetoacetyl-ACP | cytosol | 1.1.1.100, 2.3.1.85, 2.3.1.86 | - | -
Palmitate:CoA ligase (AMP-forming) | ATP + CoA + H+ + Palmitate → PPi + AMP + Palmitoyl-CoA | cytosol | 6.2.1.3 | - | -
(3R)-3-Hydroxybutanoyl-[acyl-carrier-protein] hydro-lyase | (R)-3-Hydroxybutanoyl-[acyl-carrier protein] ⇌ H2O + But-2-enoyl-[acyl-carrier protein] | cytosol | 4.2.1.58 | - | -
Butyryl-[acyl-carrier protein]:malonyl-CoA | NADH + H+ + But-2-enoyl-[acyl-carrier protein] → NAD + Butyryl-ACP | cytosol | 1.3.1.9, 2.3.1.86 | - | -
3oxoacyl-acp reductase (c18:0) | NADPH + H+ + 3-Oxostearoyl-[acp] → NADP + 3-Hydroxystearoyl-[acp] | cytosol | 1.1.1.100 | - | -
3hydroxyacyl-acp dehydratase (c18:0) | H2O + (2E)-Octadecenoyl-[acp] → 3-Hydroxystearoyl-[acp] | cytosol | 4.2.1.- | - | -
rxn07579 | NADH + H+ + (2E)-Octadecenoyl-[acp] → NAD + Stearoyl-[acyl-carrier protein] | cytosol | 1.3.1.- | - | -

Subsystem: Fatty acid biosynthesis